A KEGG organism pathway
Organism: Sulfitobacter sp. D7 (Prokaryotes > Bacteria > Alphaproteobacteria > Sulfitobacter)
The steps and any description are KEGG's general ones. This genome's genes are matched to them by orthology.

Genes
- B5M07_09810: transcription-repair coupling factor [K03723; EC 5.6.2.4]
- B5M07_07920: excinuclease ABC subunit A [K03701]
- B5M07_03155: excinuclease ABC subunit B [K03702]
- B5M07_14090: excinuclease ABC subunit C [K03703]
- B5M07_11410: DNA helicase II [K03657; EC 5.6.2.4]
- B5M07_16000: DNA polymerase I [K02335; EC 2.7.7.7]
- B5M07_10090: DNA ligase (NAD(+)) LigA [K01972; EC 6.5.1.2]

This pathway is Nucleotide excision repair - Sulfitobacter sp. D7.
KEGG pathway suld03420
Class: Genetic Information Processing > Replication and repair
